Glycine, serine and threonine metabolism in Phocaeicola vulgatus
Subsystem of 821.0 (lanl/friendlyNets), a genome-scale metabolic model of Phocaeicola vulgatus. It holds 24 reactions and 25 genes.
The model file names no subsystems; reactions are grouped by the subsystem or pathway that their identifiers have in BiGG, VMH, KEGG or MetaCyc, so a group may be only a fragment of its pathway.

1. ATP:L-aspartate 4-phosphotransferase, EC 2.7.2.4
   ATP + L-Aspartate ⇌ 4-Phospho-L-aspartate + ADP  (cytosol)
   Genes: QQY40245.1 or QQY36997.1 or QQY38107.1

2. L-Aspartate-4-semialdehyde:NADP+ oxidoreductase (phosphorylating), EC 1.2.1.11
   NADPH + H+ + 4-Phospho-L-aspartate → NADP + Phosphate + L-Aspartate4-semialdehyde  (cytosol)
   Genes: QQY39743.1

3. L-Homoserine:NAD+ oxidoreductase, EC 1.1.1.3
   L-Homoserine + NAD ⇌ NADH + H+ + L-Aspartate4-semialdehyde  (cytosol)
   Genes: QQY38107.1

4. L-Homoserine:NADP+ oxidoreductase, EC 1.1.1.3
   NADP + L-Homoserine ⇌ NADPH + H+ + L-Aspartate4-semialdehyde  (cytosol)
   Genes: QQY38107.1

5. ATP:(R)-glycerate 3-phosphotransferase, EC 2.7.1.31
   Glycerate + ATP → 3-Phosphoglycerate + ADP + H+  (cytosol)
   Genes: QQY38507.1

6. 3-Phospho-D-glycerate:NAD+ 2-oxidoreductase, EC 1.1.1.95
   NAD + 3-Phosphoglycerate ⇌ 3-Phosphonooxypyruvate + NADH + H+  (cytosol)
   Genes: QQY37014.1

7. 3-Phosphoserine:2-oxoglutarate aminotransferase, EC 2.6.1.52
   2-Oxoglutarate + phosphoserine ⇌ L-Glutamate + 3-Phosphonooxypyruvate  (cytosol)
   Genes: QQY37015.1

8. D-Glycerate:NADP+ 2-oxidoreductase, EC 1.1.1.79, 1.1.1.81
   NADP + Glycerate ⇌ Hydroxypyruvate + NADPH + H+  (cytosol)
   Genes: QQY39862.1

9. D-Glycerate:NAD+ 2-oxidoreductase, EC 1.1.1.26, 1.1.1.29, 1.1.1.81
   NAD + Glycerate ⇌ NADH + H+ + Hydroxypyruvate  (cytosol)
   Genes: QQY39862.1

10. O-phospho-L-serine phosphohydrolase, EC 3.1.3.3
   phosphoserine + H2O → Phosphate + L-Serine  (cytosol)
   Genes: QQY37082.1

11. L-serine ammonia-lyase, EC 4.2.1.13, 4.3.1.17, 4.3.1.19
   L-Serine → Pyruvate + NH3  (cytosol)
   Genes: (QQY37745.1 and QQY37745.1) or QQY40214.1

12. 5,10-Methylenetetrahydrofolate:glycine hydroxymethyltransferase, EC 2.1.2.1
   H2O + Glycine + 5-10-Methylenetetrahydrofolate ⇌ Tetrahydrofolate + L-Serine  (cytosol)
   Genes: QQY36920.1

13. L-serine hydro-lyase [adding 1-C-(indol-3-yl)glycerol 3-phosphate; L-tryptophan and glyceraldehyde-3-phosphate-forming], EC 4.2.1.20
   L-Serine + Indoleglycerol phosphate → H2O + L-Tryptophan + Glyceraldehyde3-phosphate  (cytosol)
   Genes: QQY40031.1 and QQY40025.1

14. S-aminomethyldihydrolipoylprotein:(6S)-tetrahydrofolate aminomethyltransferase (ammonia-forming), EC 2.1.2.10
   Tetrahydrofolate + S-Aminomethyldihydrolipoylprotein → NH3 + 5-10-Methylenetetrahydrofolate + Dihydrolipolprotein  (cytosol)
   Genes: QQY39205.1 and QQY40264.1

15. dihydrolipoylprotein:NAD+ oxidoreductase, EC 1.8.1.4
   Dihydrolipolprotein + NAD ⇌ Lipoylprotein + NADH + H+  (cytosol)
   Genes: QQY38922.1

16. glycine:lipoylprotein oxidoreductase (decarboxylating and acceptor-aminomethylating), EC 1.4.4.2
   Glycine + H+ + Lipoylprotein → S-Aminomethyldihydrolipoylprotein + CO2  (cytosol)
   Genes: QQY37207.1

17. O-phospho-L-homoserine phosphate-lyase (adding water;L-threonine-forming), EC 4.2.3.1, 4.2.99.2
   O-Phospho-L-homoserine + H2O → Phosphate + L-Threonine  (cytosol)
   Genes: QQY38105.1

18. L-threonine ammonia-lyase (2-oxobutanoate-forming), EC 4.3.1.19
   L-Threonine → 2-Oxobutyrate + NH3  (cytosol)
   Genes: QQY40214.1

19. L-Threonine:NAD+ oxidoreductase, EC 1.1.1.103
   NAD + L-Threonine ⇌ L-2-Amino-acetoacetate + NADH + H+  (cytosol)
   Genes: QQY38803.1 or QQY38809.1

20. L-threonine acetaldehyde-lyase (glycine-forming), EC 4.1.2.5
   L-Threonine ⇌ Glycine + Acetaldehyde  (cytosol)
   Genes: QQY38425.1

21. L-Allothreonine acetaldehyde-lyase, EC 4.1.2.48, 4.1.2.49, 4.1.2.5
   L-Allothreonine ⇌ Glycine + Acetaldehyde  (cytosol)
   Genes: QQY38425.1

22. Acetyl-CoA:glycine C-acetyltransferase, EC 2.3.1.29
   Acetyl-CoA + Glycine → CoA + L-2-Amino-acetoacetate  (cytosol)
   Genes: QQY38808.1 or QQY38802.1

23. Succinyl-CoA:glycine C-succinyl-transferase(decarboxylating), EC 2.3.1.37
   Glycine + H+ + Succinyl-CoA → CoA + CO2 + 5-Aminolevulinate  (cytosol)

24. choline dehydrogenase, EC 1.1.1.1
   NAD + Choline ⇌ Betaine aldehyde + NADH + H+  (cytosol)
   Genes: QQY38602.1

Genes: QQY37745.1, QQY40214.1, QQY38922.1, QQY40245.1, QQY36997.1, QQY38107.1, QQY38507.1, QQY36920.1, QQY39743.1, QQY39862.1, QQY37082.1, QQY38105.1, QQY37207.1, QQY37014.1, QQY39205.1, QQY40264.1, QQY38803.1, QQY38809.1, QQY38425.1, QQY38602.1, QQY40031.1, QQY40025.1, QQY38808.1, QQY38802.1, QQY37015.1